Cardiolipin Biosynthesis CL(22:6(4Z,7Z,10Z,13Z,16Z,19Z)/18:0/20:4(5Z,8Z,11Z,14Z)/22:5(7Z,10Z,13Z,16Z,19Z)) (SMP0239369)

Organism: Homo sapiens
Category: Metabolite Pathway / Metabolic

Summary:
Cardiolipin (CL) is an important component of the inner mitochondrial membrane where it constitutes about 20% of the total lipid composition. It is essential for the optimal function of numerous enzymes that are involved in mitochondrial energy metabolism (Wikipedia). Cardiolipin biosynthesis occurs mainly in the mitochondria, but there also exists an alternative synthesis route for CDP-diacylglycerol that takes place in the endoplasmic reticulum. This second route may supplement this pathway. All membrane-localized enzymes are coloured dark green in the image. First, dihydroxyacetone phosphate (or glycerone phosphate) from glycolysis is used by the cytosolic enzyme glycerol-3-phosphate dehydrogenase [NAD(+)] to synthesize sn-glycerol 3-phosphate. Second, the mitochondrial outer membrane enzyme glycerol-3-phosphate acyltransferase esterifies an acyl-group to the sn-1 position of sn-glycerol 3-phosphate to form 1-acyl-sn-glycerol 3-phosphate (lysophosphatidic acid or LPA). Third, the enzyme 1-acyl-sn-glycerol-3-phosphate acyltransferase converts LPA into phosphatidic acid (PA or 1,2-diacyl-sn-glycerol 3-phosphate) by esterifying an acyl-group to the sn-2 position of the glycerol backbone. PA is then transferred to the inner mitochondrial membrane to continue cardiolipin synthesis. Fourth, magnesium-dependent phosphatidate cytidylyltransferase catalyzes the conversion of PA into CDP-diacylglycerol. Fifth, CDP-diacylglycerol--glycerol-3-phosphate 3-phosphatidyltransferase synthesizes phosphatidylglycerophosphate (PGP). Sixth, phosphatidylglycerophosphatase and protein-tyrosine phosphatase dephosphorylates PGP to form phosphatidylglycerol (PG). Last, cardiolipin synthase catalyzes the synthesis of cardiolipin by transferring a phosphatidyl group from a second CDP-diacylglycerol to PG. It requires a divalent metal cation cofactor.

Reactions among these elements:
1. Dihydroxyacetone phosphate + NADH => Glycerol 3-phosphate + NAD; catalysed by Glycerol-3-phosphate dehydrogenase [NAD(+)], cytoplasmic (GPD1)
2. Docosahexaenoyl-CoA + Glycerol 3-phosphate => Coenzyme A + LysoPA(22:6(4Z,7Z,10Z,13Z,16Z,19Z)/0:0); catalysed by Glycerol-3-phosphate acyltransferase (GPAM)
3. LysoPA(22:6(4Z,7Z,10Z,13Z,16Z,19Z)/0:0) + Stearoyl-CoA => PA(22:6(4Z,7Z,10Z,13Z,16Z,19Z)/18:0) + Coenzyme A; catalysed by 1-Acyl-sn-glycerol-3-phosphate acyltransferase epsilon (AGPAT5)
4. Cytidine triphosphate + PA(22:6(4Z,7Z,10Z,13Z,16Z,19Z)/18:0) => Pyrophosphate + CDP-DG(22:6(4Z,7Z,10Z,13Z,16Z,19Z)/18:0); catalysed by Phosphatidate cytidylyltransferase 2 (CDS2)
5. CDP-DG(22:6(4Z,7Z,10Z,13Z,16Z,19Z)/18:0) + Glycerol 3-phosphate => PGP(22:6(4Z,7Z,10Z,13Z,16Z,19Z)/18:0) + Cytidine monophosphate; catalysed by CDP-diacylglycerol--glycerol-3-phosphate 3-phosphatidyltransferase, mitochondrial (PGS1)

Proteins:
Glycerol-3-phosphate dehydrogenase [NAD(+)], cytoplasmic (GPD1, P21695); 1-Acyl-sn-glycerol-3-phosphate acyltransferase epsilon (AGPAT5, Q9NUQ2); Phosphatidate cytidylyltransferase 2 (CDS2, O95674); CDP-diacylglycerol--glycerol-3-phosphate 3-phosphatidyltransferase, mitochondrial (PGS1, Q32NB8); Phosphatidylglycerophosphatase and protein-tyrosine phosphatase 1 (PTPMT1, Q8WUK0); Cardiolipin synthase (CRLS1, Q9UJA2); Glycerol-3-phosphate acyltransferase

Genes in the diagram:
GPAM

Metabolites:
CDP-DG(20:4(5Z,8Z,11Z,14Z)/22:5(7Z,10Z,13Z,16Z,19Z)); CDP-DG(22:6(4Z,7Z,10Z,13Z,16Z,19Z)/18:0); Coenzyme A; Cytidine monophosphate; Cytidine triphosphate; Dihydroxyacetone phosphate; Docosahexaenoyl-CoA; Glycerol 3-phosphate; Hydrogen Ion; LysoPA(22:6(4Z,7Z,10Z,13Z,16Z,19Z)/0:0); NAD; NADH; PA(22:6(4Z,7Z,10Z,13Z,16Z,19Z)/18:0); PG(16:0/16:0); PGP(22:6(4Z,7Z,10Z,13Z,16Z,19Z)/18:0); Phosphate; Pyrophosphate; Stearoyl-CoA; Water

References:
PMID 16678169, PMID 21173190, PMID 22409430, PMID 18238778, PMID 16460752, PMID 24549054, PMID 7772607, PMID 14702039, PMID 17974005